D-Glutamine and D-glutamate metabolism in Ligilactobacillus salivarius
Subsystem of Lactobacillus salivarius strain AH4231 (Tjmoutinho/Lactobacillus), a genome-scale metabolic model of Ligilactobacillus salivarius. It holds 3 reactions and 3 genes.
The model file names no subsystems; reactions are grouped by the subsystem or pathway that their identifiers have in BiGG, VMH, KEGG or MetaCyc, so a group may be only a fragment of its pathway.

1. glutamate racemase, EC 5.1.1.3
   L-Glutamate <-> D-Glutamate  (cytosol)
   Genes: 1624__SBML_DOTGSBML_DOT__peg_._842 or 1624__SBML_DOTGSBML_DOT__peg_._865

2. UDP-N-acetylmuramoyl-L-alanine:D-glutamate ligase(ADP-forming), EC 6.3.2.9
   ATP + D-Glutamate + UDP-N-acetylmuramoyl-L-alanine -> ADP + Phosphate + H+ + UDP-N-acetylmuramoyl-L-alanyl-D-glutamate  (cytosol)
   Genes: 1624__SBML_DOTGSBML_DOT__peg_._1084

3. UDP-N-acetylmuramate:L-alanine ligase (ADP-forming), EC 6.3.2.8
   ATP + L-Alanine + UDP-MurNAc -> ADP + Phosphate + H+ + UDP-N-acetylmuramoyl-L-alanine  (cytosol)